gallate degradation III (anaerobic) in Odoribacter splanchnicus DSM 20712
Subsystem of Generated by homology with MetaCyc database (JunGeng/Microbiota-D3), a genome-scale metabolic model of Odoribacter splanchnicus DSM 20712. It holds 4 reactions and 5 genes.

1. acetate kinase, EC 2.7.2.1
   acetate + ATP <-> acetyl phosphate + ADP  (system)
   Genes: CKW01_RS03320 [WP_013610990.1]

2. phosphate acetyltransferase;phosphotransacetylase, EC 2.3.1.8
   acetyl-CoA + phosphate <-> acetyl phosphate + coenzyme A  (system)
   Genes: pta [WP_013610991.1]

3. butyryl-CoA dehydrogenase;butanoyl-CoA dehydrogenase, EC 1.3.8.1
   butanoyl-CoA + ETF-Oxidized + H+ <-> crotonyl-CoA + ETF-Reduced  (system)
   Genes: CKW01_RS10455 [WP_013612253.1] or CKW01_RS16170 [WP_013613326.1]
   Evidence: PMID 13130521, 13319294, 13130522, 7601336

4. crotonyl-CoA hydratase;(S)-3-hydroxybutanoyl-CoA hydratase;crotonase;(S)-3-hydroxybutanoyl-CoA hydro-lyase (crotonoyl-CoA-forming);3-hydroxybutyryl-CoA dehydratase, EC 4.2.1.150
   (S)-3-hydroxybutanoyl-CoA <-> crotonyl-CoA + H2O  (system)
   Genes: CKW01_RS16185 [WP_013613329.1]

Genes: CKW01_RS03320, CKW01_RS10455, CKW01_RS16170, CKW01_RS16185, pta